SRR9275185.asm1 (Gibbons-Lab/2021_microbiome_course_data): Alternate Carbon and Nitrogen source, Amines and Polyamines Metabolism
Organism: an organism or community that the file does not name
11 reactions and 2 genes.
The model file names no subsystems; reactions are grouped by the subsystem or pathway that their identifiers have in BiGG, VMH, KEGG or MetaCyc, so a group may be only a fragment of its pathway.

1. CHOLINE-SULFATASE-RXN (CHOLSH), EC 3.1.6.6
   Choline sulfate + H2O => Choline + H+ + Sulfate  (cytosol)
   Rhea 20820, 20821; KEGG R01028; MetaNetX MNXR96704

2. Creatinase (CREAT)
   Creatine cytosol + H2O => Sarcosine + Urea  (cytosol)

3. Sarcosine oxidase  tetrahydrofolate dependent (SARCOX2)
   O2 + Sarcosine + 5,6,7,8-Tetrahydrofolate => Glycine + Hydrogen peroxide + 5,10-Methylenetetrahydrofolate  (cytosol)

4. Carnitine 3 dehydrogenase (CRNDH)
   L-Carnitine + NAD+ => 3 dehydrocarnitine + H+ + NADH  (cytosol)

5. 3 oxoacid CoA transferase  Succinyl CoA dehydrocarnitine (OCOAT4)
   3 dehydrocarnitine + Succinyl-CoA => 3 dehydrocarnitine coenzyme A + Succinate  (cytosol)

6. Glycine betaine CoA C acetyltransferase (GLYBACT1r)
   CoA + 3 dehydrocarnitine coenzyme A <=> Acetyl-CoA + Glycine betaine coenzyme A  (cytosol)

7. Glycine betaine CoA thioesterase (GLYBCOAT)
   Glycine betaine coenzyme A + H2O => CoA + Glycine betaine + H+  (cytosol)

8. Creatinine iminohydrolase (CRTNIH)
   Creatinine + H2O + H+ => N Methylhydantoin + Ammonium  (cytosol)
   Genes: k141_24_42

9. N methylhydantoinase  ATP hydrolysing (NMTHDA)
   ATP + 2 H2O + N Methylhydantoin => N Carbamoylsarcosine + ADP + 2 H+ + Phosphate  (cytosol)

10. N carbamoylsarcosine amidohydrolase (CARBSARAH)
   N Carbamoylsarcosine + H2O + 2 H+ => CO2 + Ammonium + Sarcosine  (cytosol)

11. Putrescine Transaminase  pyruvate (PTRCTA2)
   Putrescine + Pyruvate => 4-Aminobutanal + L-Alanine  (cytosol)
   Genes: k141_3_19

Genes: k141_24_42, k141_3_19